# Porphyrin metabolism - Pseudomonas sp. W03
KEGG pathway pswo00860
Organism: Pseudomonas sp. W03 (Prokaryotes > Bacteria > other Gammaproteobacteria > Pseudomonas)
Projected from a reference pathway through KEGG orthologs, so not all of it need apply to this organism.
Class: Metabolism > Metabolism of cofactors and vitamins

## Heme biosynthesis, plants and bacteria, glutamate => heme (module M00121, complete in this genome)
Step 1: L-Glutamate => L-Glutamyl-tRNA(Glu). tRNA(Glu) + L-Glutamate + ATP <=> L-Glutamyl-tRNA(Glu) + Diphosphate + AMP (R05578, EC 6.1.1.17). Catalysed by glutamyl-tRNA synthetase: gltX (SD196_19375).
Step 2: L-Glutamyl-tRNA(Glu) => (S)-4-Amino-5-oxopentanoate. L-Glutamyl-tRNA(Glu) + NADPH + H+ <=> (S)-4-Amino-5-oxopentanoate + tRNA(Glu) + NADP+ (R04109, EC 1.2.1.70). Catalysed by glutamyl-tRNA reductase: hemA (SD196_22740).
Step 3: (S)-4-Amino-5-oxopentanoate => 5-Aminolevulinate. 5-Aminolevulinate <=> (S)-4-Amino-5-oxopentanoate (R02272, EC 5.4.3.8). Catalysed by glutamate-1-semialdehyde 2,1-aminomutase: hemL (SD196_03665), SD196_27105.
Step 4: 5-Aminolevulinate => Porphobilinogen. 2 5-Aminolevulinate <=> Porphobilinogen + 2 H2O (R00036, EC 4.2.1.24). Catalysed by porphobilinogen synthase: hemB (SD196_01415).
Step 5: Porphobilinogen => Hydroxymethylbilane. 4 Porphobilinogen + H2O <=> Hydroxymethylbilane + 4 Ammonia (R00084, EC 2.5.1.61). Catalysed by hydroxymethylbilane synthase: hemC (SD196_01325).
Step 6: Hydroxymethylbilane => Uroporphyrinogen III. Hydroxymethylbilane <=> Uroporphyrinogen III + H2O (R03165, EC 4.2.1.75). Catalysed by uroporphyrinogen-III synthase: SD196_01330.
Step 7: Uroporphyrinogen III => Coproporphyrinogen III. Uroporphyrinogen III <=> Coproporphyrinogen III + 4 CO2 (R03197, EC 4.1.1.37). Catalysed by uroporphyrinogen decarboxylase: hemE (SD196_24840).
Step 8: Coproporphyrinogen III => Protoporphyrinogen IX. Coproporphyrinogen III + Oxygen <=> Protoporphyrinogen IX + 2 CO2 + 2 H2O (R03220, EC 1.3.3.3). Catalysed by coproporphyrinogen III oxidase: hemF (SD196_00170). Alternatively: Coproporphyrinogen III + 2 S-Adenosyl-L-methionine <=> Protoporphyrinogen IX + 2 CO2 + 2 L-Methionine + 2 5'-Deoxyadenosine (R06895, EC 1.3.98.3). Catalysed by oxygen-independent coproporphyrinogen III oxidase: hemN (SD196_06685), hemN (SD196_17705).
Step 9: Protoporphyrinogen IX => Protoporphyrin. Protoporphyrinogen IX + 3 Acceptor <=> Protoporphyrin + 3 Reduced acceptor (R12605, EC 1.3.99.-). Catalysed by protoporphyrinogen IX oxidase: hemJ (SD196_02865).
Step 10: Protoporphyrin => Heme. Protoporphyrin + Fe2+ <=> Heme + 2 H+ (R00310, EC 4.98.1.1). Catalysed by protoporphyrin/coproporphyrin ferrochelatase: hemH (SD196_22685).

## Cobalamin biosynthesis, cobyrinate a,c-diamide => cobalamin (module M00122, complete in this genome)
Step 1: Cob(II)yrinate a,c diamide => Adenosyl cobyrinate a,c diamide. 2 ATP + 2 Cob(II)yrinate a,c diamide + [Reduced NADPH---hemoprotein reductase] <=> 2 Triphosphate + 2 Adenosyl cobyrinate a,c diamide + [Oxidized NADPH---hemoprotein reductase] (R12184, EC 2.5.1.17). Catalysed by cob(I)alamin adenosyltransferase: SD196_05495; cob(I)alamin adenosyltransferase: cobO (SD196_07585).
Step 2: Adenosyl cobyrinate a,c diamide => Adenosyl cobyrinate hexaamide. Adenosyl cobyrinate a,c diamide + 4 L-Glutamine + 4 ATP + 4 H2O <=> Adenosyl cobyrinate hexaamide + 4 L-Glutamate + 4 Orthophosphate + 4 ADP (R05225, EC 6.3.5.10). Catalysed by adenosylcobyric acid synthase: SD196_07610.
Step 3: Adenosyl cobyrinate hexaamide => Adenosyl cobinamide. ATP + Adenosyl cobyrinate hexaamide + (R)-1-Aminopropan-2-ol <=> ADP + Orthophosphate + Adenosyl cobinamide (R07302, EC 6.3.1.10). Catalysed by cobalamin biosynthesis protein CobC: cobD (SD196_07605); adenosylcobinamide-phosphate synthase: cbiB (SD196_07600).
Step 4: Adenosyl cobinamide => Adenosyl cobinamide phosphate. Adenosyl cobinamide + ATP <=> Adenosyl cobinamide phosphate + ADP (R05221, EC 2.7.1.156). Catalysed by adenosylcobinamide kinase / adenosylcobinamide-phosphate guanylyltransferase: cobU (SD196_07615). Alternatively: Adenosyl cobinamide + GTP <=> Adenosyl cobinamide phosphate + GDP (R06558, EC 2.7.1.156). Catalysed by adenosylcobinamide kinase / adenosylcobinamide-phosphate guanylyltransferase: cobU.
Alternative to steps 3-4: Adenosyl cobyrinate hexaamide => Adenosyl cobinamide phosphate. Adenosyl cobyrinate hexaamide + D-1-Aminopropan-2-ol O-phosphate + ATP <=> Adenosyl cobinamide phosphate + ADP + Orthophosphate (R06529, EC 6.3.1.10). Catalysed by cobalamin biosynthesis protein CobC: cobD; adenosylcobinamide-phosphate synthase: cbiB.
Step 5: Adenosyl cobinamide phosphate => Adenosine-GDP-cobinamide. Adenosyl cobinamide phosphate + GTP <=> Adenosine-GDP-cobinamide + Diphosphate (R05222, EC 2.7.7.62). Catalysed by adenosylcobinamide kinase / adenosylcobinamide-phosphate guanylyltransferase: cobU.
Step 6: New starting compound: Dimethylbenzimidazole => N1-(5-Phospho-alpha-D-ribosyl)-5,6-dimethylbenzimidazole. Nicotinate D-ribonucleotide + Dimethylbenzimidazole <=> Nicotinate + N1-(5-Phospho-alpha-D-ribosyl)-5,6-dimethylbenzimidazole + H+ (R04148, EC 2.4.2.21). Catalysed by nicotinate-nucleotide--dimethylbenzimidazole phosphoribosyltransferase: cobT (SD196_07620).
Step 7: N1-(5-Phospho-alpha-D-ribosyl)-5,6-dimethylbenzimidazole => alpha-Ribazole. N1-(5-Phospho-alpha-D-ribosyl)-5,6-dimethylbenzimidazole + H2O <=> alpha-Ribazole + Orthophosphate (R04594, EC 3.1.3.73). Catalysed by alpha-ribazole phosphatase: cobC (SD196_07625).
Step 8: Adenosine-GDP-cobinamide + alpha-Ribazole => Cobamide coenzyme. Cobamide coenzyme + GMP <=> Adenosine-GDP-cobinamide + alpha-Ribazole (R05223, EC 2.7.8.26). Catalysed by adenosylcobinamide-GDP ribazoletransferase: SD196_07630.

## Siroheme biosynthesis, glutamyl-tRNA => siroheme (module M00846, complete in this genome)
Step 1: L-Glutamyl-tRNA(Glu) => (S)-4-Amino-5-oxopentanoate. Reaction R04109 (hemA), as in step 2 of module M00121.
Step 2: (S)-4-Amino-5-oxopentanoate => 5-Aminolevulinate. Reaction R02272 (hemL, SD196_27105), as in step 3 of module M00121.
Step 3: 5-Aminolevulinate => Porphobilinogen. Reaction R00036 (hemB), as in step 4 of module M00121.
Step 4: Porphobilinogen => Hydroxymethylbilane. Reaction R00084 (hemC), as in step 5 of module M00121.
Step 5: Hydroxymethylbilane => Uroporphyrinogen III. Reaction R03165 (SD196_01330), as in step 6 of module M00121.
Step 6: Uroporphyrinogen III => Precorrin 2. 2 S-Adenosyl-L-methionine + Uroporphyrinogen III <=> 2 S-Adenosyl-L-homocysteine + Precorrin 2 (R03194, EC 2.1.1.107). Catalysed by uroporphyrin-III C-methyltransferase / precorrin-2 dehydrogenase / sirohydrochlorin ferrochelatase: cysG (SD196_16270); uroporphyrin-III C-methyltransferase: cobA (SD196_10785); uroporphyrin-III C-methyltransferase: SD196_01335.
Step 7: Precorrin 2 => Sirohydrochlorin. Precorrin 2 + NAD+ <=> Sirohydrochlorin + NADH + H+ (R03947, EC 1.3.1.76). Catalysed by uroporphyrin-III C-methyltransferase / precorrin-2 dehydrogenase / sirohydrochlorin ferrochelatase: cysG.
Step 8: Sirohydrochlorin => Siroheme. Siroheme + 2 H+ <=> Fe2+ + Sirohydrochlorin (R02864, EC 4.99.1.4). Catalysed by uroporphyrin-III C-methyltransferase / precorrin-2 dehydrogenase / sirohydrochlorin ferrochelatase: cysG.

## Cobalamin biosynthesis, anaerobic, uroporphyrinogen III => sirohydrochlorin => cobyrinate a,c-diamide (module M00924, partly present)
Step 1: Uroporphyrinogen III => Precorrin 2. Reaction R03194 (cysG, cobA, SD196_01335), as in step 6 of module M00846.
Step 2: Precorrin 2 => Sirohydrochlorin. Reaction R03947 (cysG), as in step 7 of module M00846.
Step 3: Sirohydrochlorin => Cobalt-sirohydrochlorin. Reaction R05807. No gene is listed for this step.
Step 4: Cobalt-sirohydrochlorin => Cobalt-factor III. Cobalt-sirohydrochlorin + S-Adenosyl-L-methionine <=> Cobalt-factor III + S-Adenosyl-L-homocysteine (R05808, EC 2.1.1.151). Catalysed by precorrin-2/cobalt-factor-2 C20-methyltransferase: SD196_03220.
Step 5: Cobalt-factor III => Cobalt-precorrin 4. S-Adenosyl-L-methionine + Cobalt-factor III + Reduced acceptor <=> S-Adenosyl-L-homocysteine + Cobalt-precorrin 4 + Acceptor (R11580, EC 2.1.1.272). Catalysed by cobalt-precorrin 5A hydrolase / cobalt-factor III methyltransferase / precorrin-3B C17-methyltransferase: cobJ (SD196_03215).
Step 6: Cobalt-precorrin 4 => Cobalt-precorrin 5A. Cobalt-precorrin 4 + S-Adenosyl-L-methionine <=> Cobalt-precorrin 5A + S-Adenosyl-L-homocysteine (R05810, EC 2.1.1.271). Catalysed by precorrin-4/cobalt-precorrin-4 C11-methyltransferase: cobM (SD196_03300).
Step 7: Cobalt-precorrin 5A => Cobalt-precorrin 5B. Cobalt-precorrin 5A + H2O <=> Cobalt-precorrin 5B + Acetaldehyde (R07772, EC 3.7.1.12). Catalysed by cobalt-precorrin 5A hydrolase: SD196_03295; cobalt-precorrin 5A hydrolase / cobalt-factor III methyltransferase / precorrin-3B C17-methyltransferase: cobJ.
Step 8: Cobalt-precorrin 5B => Cobalt-precorrin 6. Cobalt-precorrin 5B + S-Adenosyl-L-methionine <=> Cobalt-precorrin 6 + S-Adenosyl-L-homocysteine (R07773, EC 2.1.1.195). Catalysed by cobalt-precorrin-5B (C1)-methyltransferase: SD196_03240.
Step 9: Cobalt-precorrin 6 => Cobalt-dihydro-precorrin 6. Cobalt-precorrin 6 + NADH + H+ <=> Cobalt-dihydro-precorrin 6 + NAD+ (R05812, EC 1.3.1.106). Catalysed by precorrin-6A/cobalt-precorrin-6A reductase: SD196_03245.
Step 10: Cobalt-dihydro-precorrin 6 => Cobalt-precorrin 7. Cobalt-dihydro-precorrin 6 + S-Adenosyl-L-methionine <=> Cobalt-precorrin 7 + S-Adenosyl-L-homocysteine + CO2 (R07774, EC 2.1.1.196). Catalysed by precorrin-6B C5,15-methyltransferase / cobalt-precorrin-6B C5,C15-methyltransferase: cbiE (SD196_03235).
Step 11: Cobalt-precorrin 7 => Cobalt-precorrin 8. Cobalt-precorrin 7 + S-Adenosyl-L-methionine <=> Cobalt-precorrin 8 + S-Adenosyl-L-homocysteine (R07775, EC 2.1.1.289). Catalysed by precorrin-6B C5,15-methyltransferase / cobalt-precorrin-6B C5,C15-methyltransferase: cbiE.
Step 12: Cobalt-precorrin 8 <=> Cobyrinate (R05814, EC 5.4.99.60). Catalysed by precorrin-8X/cobalt-precorrin-8 methylmutase: SD196_03225.
Step 13: Cobyrinate => Cob(II)yrinate a,c diamide. Cobyrinate + 2 L-Glutamine + 2 ATP + 2 H2O <=> Cob(II)yrinate a,c diamide + 2 L-Glutamate + 2 ADP + 2 Orthophosphate (R05815, EC 6.3.5.11). Catalysed by cobyrinic acid a,c-diamide synthase: SD196_07590.

## Cobalamin biosynthesis, aerobic, uroporphyrinogen III => precorrin 2 => cobyrinate a,c-diamide (module M00925, partly present)
Step 1: Uroporphyrinogen III => Precorrin 2. Reaction R03194 (cysG, cobA, SD196_01335), as in step 6 of module M00846.
Step 2: Precorrin 2 => Precorrin 3A. S-Adenosyl-L-methionine + Precorrin 2 <=> S-Adenosyl-L-homocysteine + Precorrin 3A + H+ (R03948, EC 2.1.1.130). Catalysed by precorrin-2/cobalt-factor-2 C20-methyltransferase: SD196_03220.
Step 3: Precorrin 3A => Precorrin 3B. Precorrin 3A + Oxygen + NADH + H+ <=> Precorrin 3B + NAD+ + H2O (R05217, EC 1.14.13.83). Catalysed by precorrin-3B synthase: cobG (SD196_03230).
Step 4: Precorrin 3B => Precorrin 4. S-Adenosyl-L-methionine + Precorrin 3B <=> S-Adenosyl-L-homocysteine + Precorrin 4 (R05180, EC 2.1.1.131). Catalysed by cobalt-precorrin 5A hydrolase / cobalt-factor III methyltransferase / precorrin-3B C17-methyltransferase: cobJ.
Step 5: Precorrin 4 => Precorrin 5. S-Adenosyl-L-methionine + Precorrin 4 <=> S-Adenosyl-L-homocysteine + Precorrin 5 (R05181, EC 2.1.1.133). Catalysed by precorrin-4/cobalt-precorrin-4 C11-methyltransferase: cobM.
Step 6: Precorrin 5 => Precorrin 6X. Reaction R05219. No gene is listed for this step.
Step 7: Precorrin 6X => Precorrin 6Y. Precorrin 6Y + NADP+ <=> Precorrin 6X + NADPH + H+ (R05150, EC 1.3.1.54). Catalysed by precorrin-6A/cobalt-precorrin-6A reductase: SD196_03245.
Step 8: Precorrin 6Y => Precorrin 8X. 2 S-Adenosyl-L-methionine + Precorrin 6Y <=> 2 S-Adenosyl-L-homocysteine + Precorrin 8X + CO2 (R05149, EC 2.1.1.132). Catalysed by precorrin-6B C5,15-methyltransferase / cobalt-precorrin-6B C5,C15-methyltransferase: cbiE.
Step 9: Precorrin 8X <=> Hydrogenobyrinate (R05177, EC 5.4.99.61). Catalysed by precorrin-8X/cobalt-precorrin-8 methylmutase: SD196_03225.
Step 10: Hydrogenobyrinate => Hydrogenobyrinate a,c diamide. Hydrogenobyrinate + 2 L-Glutamine + 2 ATP + 2 H2O <=> Hydrogenobyrinate a,c diamide + 2 Orthophosphate + 2 L-Glutamate + 2 ADP (R05224, EC 6.3.5.9). Catalysed by cobyrinic acid a,c-diamide synthase: SD196_07590.
Step 11: Hydrogenobyrinate a,c diamide => Cob(II)yrinate a,c diamide. Hydrogenobyrinate a,c diamide + Cobalt ion + ATP + H2O <=> Cob(II)yrinate a,c diamide + Orthophosphate + ADP + H+ (R05227, EC 6.6.1.2). Catalysed by cobaltochelatase CobN: cobN (SD196_03275).

## Further reactions
Coproporphyrin III => Fe-coproporphyrin III. Fe-coproporphyrin III + 2 H+ <=> Coproporphyrin III + Fe2+ (R11329, EC 4.99.1.9). Catalysed by protoporphyrin/coproporphyrin ferrochelatase: hemH.
Cob(I)yrinate a,c diamide => Adenosyl cobyrinate a,c diamide. Cob(I)yrinate a,c diamide + ATP <=> Adenosyl cobyrinate a,c diamide + Triphosphate (R05220, EC 2.5.1.17). Catalysed by cob(I)alamin adenosyltransferase: SD196_05495; cob(I)alamin adenosyltransferase: cobO.
Uroporphyrinogen I => Coproporphyrinogen I. Uroporphyrinogen I <=> Coproporphyrinogen I + 4 CO2 (R04972, EC 4.1.1.37). Catalysed by uroporphyrinogen decarboxylase: hemE.
Protoporphyrin => Magnesium protoporphyrin. ATP + Protoporphyrin + Magnesium cation + H2O <=> ADP + Orthophosphate + Magnesium protoporphyrin + 2 H+ (R03877, EC 6.6.1.1). Catalysed by magnesium chelatase subunit I: SD196_03260.
Fe2+ => Fe3+. Oxygen + 4 Fe2+ + 4 H+ <=> 4 Fe3+ + 2 H2O (R00078, EC 1.16.3.1). Catalysed by bacterioferritin: bfr (SD196_03170), bfrB (SD196_06835).
Heme => Heme O. Heme + H2O + trans,trans-Farnesyl diphosphate <=> Heme O + Diphosphate (R07411, EC 2.5.1.141). Catalysed by heme o synthase: cyoE (SD196_00505), cyoE (SD196_04645).
Heme O => Heme A. Heme O + H2O + 2 Acceptor <=> Heme A + 2 Reduced acceptor (R07412, EC 1.17.99.9). Catalysed by heme a synthase: SD196_00510.
Heme => Biliverdin-IX-delta + Fe2+. Heme + 3 Reduced acceptor + 3 Oxygen <=> Biliverdin-IX-delta + CO + Fe2+ + 3 Acceptor + 3 H2O (R11816, EC 1.14.99.58). Catalysed by heme oxygenase (biliverdin-IX-beta and delta-forming): SD196_11265; heme oxygenase (biliverdin-IX-beta and delta-forming): SD196_05545.
Heme => Biliverdin-IX-beta + Fe2+. Heme + 3 Reduced acceptor + 3 Oxygen <=> Biliverdin-IX-beta + CO + Fe2+ + 3 Acceptor + 3 H2O (R11817, EC 1.14.99.58). Catalysed by heme oxygenase (biliverdin-IX-beta and delta-forming): SD196_11265; heme oxygenase (biliverdin-IX-beta and delta-forming): SD196_05545.
Cob(I)alamin => Cobamide coenzyme. ATP + Cob(I)alamin <=> Triphosphate + Cobamide coenzyme (R01492, EC 2.5.1.17). Catalysed by cob(I)alamin adenosyltransferase: SD196_05495; cob(I)alamin adenosyltransferase: cobO.
Cobinamide => Adenosyl cobinamide. ATP + Cobinamide <=> Triphosphate + Adenosyl cobinamide (R07268, EC 2.5.1.17). Catalysed by cob(I)alamin adenosyltransferase: SD196_05495; cob(I)alamin adenosyltransferase: cobO.

## Modules complete in this genome
Heme biosynthesis, plants and bacteria, glutamate => heme (M00121)
Cobalamin biosynthesis, cobyrinate a,c-diamide => cobalamin (M00122)
Siroheme biosynthesis, glutamyl-tRNA => siroheme (M00846)
